One subsystem of Lactobacillus_delbrueckii_subsp_bulgaricus_ATCC_BAA_365 (opencobra/cobratoolbox), a genome-scale metabolic model of Lactobacillus delbrueckii: 60 reactions and 21 genes.

- N-Acetyl-beta-D-mannosaminyl-1,4-N-acetyl-D- glucosaminyldiphosphoundecaprenol + 45 CDPglycerol <-> 45 H+ + Prenol-45n teichoic acid + 45 CMP in the cytosol. CDP-glycerol polyglycerophosphate glycerophosphotransferase, encoded by 321956.5.peg.354.
- 45 ATP + 45 D-alanine + Prenol-45n teichoic acid -> 45 H2O + 45 AMP + 45 Diphosphate + Prenol-45n teichoic acid-alanine substituted in the cytosol. D-alanine-polyphosphoribitol ligase, encoded by 321956.5.peg.1666 and 321956.5.peg.1667 and 321956.5.peg.1668 and 321956.5.peg.1669.
- Prenol-45n teichoic acid + 45 UDPglucose <-> 45 H+ + 45 UDP + Prenol-45n teichoic acid-glucose substituted in the cytosol. Polyglycerol-phosphate alpha-glucosyltransferase, encoded by 321956.5.peg.357.
- Acetyl-CoA + D-Glucosamine 1-phosphate -> H+ + CoA + N-Acetyl-D-glucosamine 1-phosphate in the cytosol. glucosamine-1-phosphate N-acetyltransferase (EC 2.3.1.157, 2.3.1.4), encoded by 321956.5.peg.269.
- ATP + Ammonium + Undecaprenyl-diphospho-N-acetylmuramoyl-(N-acetylglucosamine)-L-alanyl-D-glutamyl-L-lysyl-D-alanyl-D-alanine -> H+ + phosphate + ADP + Undecaprenyl-diphospho-N-acetylmuramoyl-(N-acetylglucosamine)-L-alanyl-D-glutaminyl-L-lysyl-D-alanyl-D-alanine in the cytosol. glutamine synthetase (uaaAgld) (EC 6.3.1.2), encoded by 321956.5.peg.1188.
- fa6coa,Iso-C16:0 CoA Isohexadecanoyl-CoA + Glycerol 3-phosphate <-> CoA + 1-hexadecanoyl-sn-glycerol 3-phosphate in the cytosol. Hexadecanoyl(palmitoyl)-glycerol-3-phosphate O-acyltransferase, encoded by 321956.5.peg.1122 and 321956.5.peg.780.
- D-Glucosamine 1-phosphate <-> D-Glucosamine 6-phosphate in the cytosol. phosphoglucosamine mutase (EC 5.4.2.10), encoded by 321956.5.peg.520.
- Stearoyl-CoA (n-C18:0CoA) + Glycerol 3-phosphate -> CoA + 1-octadecanoyl-sn-glycerol 3-phosphate in the cytosol. Stearoyl-glycerol-3-phosphate O-acyltransferase, encoded by 321956.5.peg.1122 and 321956.5.peg.780.
- Tetradecanoyl-CoA (n-C14:0CoA) + Glycerol 3-phosphate <-> CoA + 1-tetradecanoyl-sn-glycerol 3-phosphate in the cytosol. Tetradecanoyl-CoA(myristoyl)-glycerol-3-phosphate O-acyltransferase, encoded by 321956.5.peg.1122 and 321956.5.peg.780.
- 24 CDPglycerol + Diglucosyl-1,2 dimyristoylglycerol <-> 24 H+ + 24 CMP + Myristoyllipoteichoic acid (n=24), linked, unsubstituted in the cytosol. myristoyl-lipoteichoic acid synthesis (n=24), linked, unsubstituted, encoded by 321956.5.peg.354.
- 24 UDPglucose + Myristoyllipoteichoic acid (n=24), linked, unsubstituted <-> 24 H+ + 24 UDP + Myristoyllipoteichoic acid (n=24), linked, glucose substituted in the cytosol. Myristoyl-lipoteichoic acid synthesis n=24 linked glucose substituted, encoded by 321956.5.peg.357.
- 24 ATP + 24 D-alanine + Myristoyllipoteichoic acid (n=24), linked, unsubstituted -> 24 H2O + 24 AMP + 24 Diphosphate + Myristoyllipoteichoic acid (n=24), linked, D-alanine substituted in the cytosol. Myristoyl-lipoteichoic acid synthesis n=24 unlinked D-alanine substituted, encoded by 321956.5.peg.1666.
- 24 UDP-N-acetyl-alpha-D-glucosamine(2-) + Myristoyllipoteichoic acid (n=24), linked, unsubstituted <-> 24 H+ + 24 UDP + Myristoyllipoteichoic acid (n=24), linked, N-acetyl-D-glucosamine in the cytosol. myristoyl-lipoteichoic acid synthesis (n=24), linked, N-acetylglucosamine substituted, encoded by 321956.5.peg.480.
- 24 CDPglycerol + Diglucosyl-1,2 dipalmitoylglycerol <-> 24 H+ + 24 CMP + Palmitoyllipoteichoic acid (n=24), linked, unsubstituted in the cytosol. palmitoyl-lipoteichoic acid synthesis (n=24), linked, unsubstituted, encoded by 321956.5.peg.354.
- 24 UDPglucose + Palmitoyllipoteichoic acid (n=24), linked, unsubstituted <-> 24 H+ + 24 UDP + Palmitoyllipoteichoic acid (n=24), linked, glucose substituted in the cytosol. Palmitoyl-lipoteichoic acid synthesis n=24 linked glucose substituted, encoded by 321956.5.peg.357.
- 24 ATP + 24 D-alanine + Palmitoyllipoteichoic acid (n=24), linked, unsubstituted -> 24 H2O + 24 AMP + 24 Diphosphate + Palmitoyllipoteichoic acid (n=24), linked, D-alanine substituted in the cytosol. Palmitoyl-lipoteichoic acid synthesis n=24 unlinked D-alanine substituted, encoded by 321956.5.peg.1666.
- 24 UDP-N-acetyl-alpha-D-glucosamine(2-) + Palmitoyllipoteichoic acid (n=24), linked, unsubstituted <-> 24 H+ + 24 UDP + Palmitoyllipoteichoic acid (n=24), linked, N-acetyl-D-glucosamine in the cytosol. palmitoyl-lipoteichoic acid synthesis (n=24), linked, N-acetylglucosamine substituted, encoded by 321956.5.peg.480.
- 24 CDPglycerol + Diglucosyl-1,2 distearoylglycerol <-> 24 H+ + 24 CMP + Stearoyllipoteichoic acid (n=24), linked, unsubstituted in the cytosol. stearoyl-lipoteichoic acid synthesis (n=24), linked, unsubstituted, encoded by 321956.5.peg.354.
- 24 UDPglucose + Stearoyllipoteichoic acid (n=24), linked, unsubstituted <-> 24 H+ + 24 UDP + Stearoyllipoteichoic acid (n=24), linked, glucose substituted in the cytosol. Stearoyl-lipoteichoic acsd synthesis n=24 linked glucose substituted, encoded by 321956.5.peg.357.
- 24 ATP + 24 D-alanine + Stearoyllipoteichoic acid (n=24), linked, unsubstituted -> 24 H2O + 24 AMP + 24 Diphosphate + Stearoyllipoteichoic acid (n=24), linked, D-alanine substituted in the cytosol. Stearoyl-lipoteichoic acid synthesis n=24 unlinked D-alanine substituted, encoded by 321956.5.peg.1666.
- 24 UDP-N-acetyl-alpha-D-glucosamine(2-) + Stearoyllipoteichoic acid (n=24), linked, unsubstituted <-> 24 H+ + 24 UDP + Stearoyllipoteichoic acid (n=24), linked, N-acetyl-D-glucosamine in the cytosol. stearoyl-lipoteichoic acid synthesis (n=24), linked, N-acetylglucosamine substituted, encoded by 321956.5.peg.480.
- 24 CDPglycerol + Diglucosyl-1,2 dianteisopentadecanoylglycerol <-> 24 H+ + 24 CMP + Anteisopentadecanoyllipoteichoic acid (n=24), linked, unsubstituted in the cytosol. anteisopentadecanoyl-lipoteichoic acid synthesis (n=24), linked, unsubstituted, encoded by 321956.5.peg.354.
- 24 UDPglucose + Anteisopentadecanoyllipoteichoic acid (n=24), linked, unsubstituted <-> 24 H+ + 24 UDP + Anteisopentadecanoyllipoteichoic acid (n=24), linked, glucose substituted in the cytosol. Anteisopentadecanoyl-lipoteichoic acid synthesis n=24 linked glucose substituted, encoded by 321956.5.peg.357.
- 24 ATP + 24 D-alanine + Anteisopentadecanoyllipoteichoic acid (n=24), linked, unsubstituted -> 24 H2O + 24 AMP + 24 Diphosphate + Anteisopentadecanoyllipoteichoic acid (n=24), linked, D-alanine substituted in the cytosol. Anteisopentadecanoyl-lipoteichoic acid synthesis n=24 unlinked D-alanine substituted, encoded by 321956.5.peg.1666.
- 24 UDP-N-acetyl-alpha-D-glucosamine(2-) + Anteisopentadecanoyllipoteichoic acid (n=24), linked, unsubstituted <-> 24 H+ + 24 UDP + Anteisopentadecanoyllipoteichoic acid (n=24), linked, N-acetyl-D-glucosamine in the cytosol. anteisopentadecanoyl-lipoteichoic acid synthesis (n=24), linked, N-acetylglucosamine substituted, encoded by 321956.5.peg.480.
- 24 CDPglycerol + Diglucosyl-1,2 dianteisoheptadecanoylglycerol <-> 24 H+ + 24 CMP + Anteisoheptadecanoyllipoteichoic acid (n=24), linked, unsubstituted in the cytosol. anteisoheptadecanoyl-lipoteichoic acid synthesis (n=24), linked, unsubstituted, encoded by 321956.5.peg.354.
- 24 UDPglucose + Anteisoheptadecanoyllipoteichoic acid (n=24), linked, unsubstituted <-> 24 H+ + 24 UDP + Anteisoheptadecanoyllipoteichoic acid (n=24), linked, glucose substituted in the cytosol. Anteisoheptadecanoyl-lipoteichoic acid synthesis n=24 linked glucose substituted, encoded by 321956.5.peg.357.
- 24 ATP + 24 D-alanine + Anteisoheptadecanoyllipoteichoic acid (n=24), linked, unsubstituted -> 24 H2O + 24 AMP + 24 Diphosphate + Anteisoheptadecanoyllipoteichoic acid (n=24), linked, D-alanine substituted in the cytosol. Anteisoheptadecanoyl-lipoteichoic acid synthesis n=24 unlinked D-alanine substituted, encoded by 321956.5.peg.1666.
- 24 UDP-N-acetyl-alpha-D-glucosamine(2-) + Anteisoheptadecanoyllipoteichoic acid (n=24), linked, unsubstituted <-> 24 H+ + 24 UDP + Anteisoheptadecanoyllipoteichoic acid (n=24), linked, N-acetyl-D-glucosamine in the cytosol. anteisoheptadecanoyl-lipoteichoic acid synthesis (n=24), linked, N-acetylglucosamine substituted, encoded by 321956.5.peg.480.
- 24 CDPglycerol + Diglucosyl-1,2 diisotetradecanoylglycerol <-> 24 H+ + 24 CMP + Isotetradecanoyllipoteichoic acid (n=24), linked, unsubstituted in the cytosol. isotetradecanoyl-lipoteichoic acid synthesis (n=24), linked, unsubstituted, encoded by 321956.5.peg.354.
- 24 UDPglucose + Isotetradecanoyllipoteichoic acid (n=24), linked, unsubstituted <-> 24 H+ + 24 UDP + Isotetradecanoyllipoteichoic acid (n=24), linked, glucose substituted in the cytosol. Isotetradecanoyl-lipoteichoic acid synthesis n=24 linked glucose substituted, encoded by 321956.5.peg.357.
- 24 ATP + 24 D-alanine + Isotetradecanoyllipoteichoic acid (n=24), linked, unsubstituted -> 24 H2O + 24 AMP + 24 Diphosphate + Isotetradecanoyllipoteichoic acid (n=24), linked, D-alanine substituted in the cytosol. Isotetradecanoyl-lipoteichoic acid synthesis n=24 unlinked D-alanine substituted, encoded by 321956.5.peg.1666.
- 24 UDP-N-acetyl-alpha-D-glucosamine(2-) + Isotetradecanoyllipoteichoic acid (n=24), linked, unsubstituted <-> 24 H+ + 24 UDP + Isotetradecanoyllipoteichoic acid (n=24), linked, N-acetyl-D-glucosamine in the cytosol. isotetradecanoyl-lipoteichoic acid synthesis (n=24), linked, N-acetylglucosamine substituted, encoded by 321956.5.peg.480.
- 24 CDPglycerol + Diglucosyl-1,2 diisopentadecanoylglycerol <-> 24 H+ + 24 CMP + Isopentadecanoyllipoteichoic acid (n=24), linked, unsubstituted in the cytosol. isopentadecanoyl-lipoteichoic acid synthesis (n=24), linked, unsubstituted, encoded by 321956.5.peg.354.
- 24 UDPglucose + Isopentadecanoyllipoteichoic acid (n=24), linked, unsubstituted <-> 24 H+ + 24 UDP + Isopentadecanoyllipoteichoic acid (n=24), linked, glucose substituted in the cytosol. Isopentadecanoyl-lipoteichoic acid synthesis n=24 linked glucose substituted, encoded by 321956.5.peg.357.
- 24 ATP + 24 D-alanine + Isopentadecanoyllipoteichoic acid (n=24), linked, unsubstituted -> 24 H2O + 24 AMP + 24 Diphosphate + Isopentadecanoyllipoteichoic acid (n=24), linked, D-alanine substituted in the cytosol. Isopentadecanoyl-lipoteichoic acid synthesis n=24 unlinked D-alanine substituted, encoded by 321956.5.peg.1666.
- 24 UDP-N-acetyl-alpha-D-glucosamine(2-) + Isopentadecanoyllipoteichoic acid (n=24), linked, unsubstituted <-> 24 H+ + 24 UDP + Isopentadecanoyllipoteichoic acid (n=24), linked, N-acetyl-D-glucosamine in the cytosol. isopentadecanoyl-lipoteichoic acid synthesis (n=24), linked, N-acetylglucosamine substituted, encoded by 321956.5.peg.480.
- 24 CDPglycerol + Diglucosyl-1,2 diisohexadecanoylglycerol <-> 24 H+ + 24 CMP + Isohexadecanoyllipoteichoic acid (n=24), linked, unsubstituted in the cytosol. isohexadecanoyl-lipoteichoic acid synthesis (n=24), linked, unsubstituted, encoded by 321956.5.peg.354.
- 24 UDPglucose + Isohexadecanoyllipoteichoic acid (n=24), linked, unsubstituted <-> 24 H+ + 24 UDP + Isohexadecanoyllipoteichoic acid (n=24), linked, glucose substituted in the cytosol. Isohexadecanoyl-lipoteichoic acid synthesis n=24 linked glucose substituted, encoded by 321956.5.peg.357.
- 24 ATP + 24 D-alanine + Isohexadecanoyllipoteichoic acid (n=24), linked, unsubstituted -> 24 H2O + 24 AMP + 24 Diphosphate + Isohexadecanoyllipoteichoic acid (n=24), linked, D-alanine substituted in the cytosol. Isohexadecanoyl-lipoteichoic acid synthesis n=24 unlinked D-alanine substituted, encoded by 321956.5.peg.1666.
- 24 UDP-N-acetyl-alpha-D-glucosamine(2-) + Isohexadecanoyllipoteichoic acid (n=24), linked, unsubstituted <-> 24 H+ + 24 UDP + Isohexadecanoyllipoteichoic acid (n=24), linked, N-acetyl-D-glucosamine in the cytosol. isohexadecanoyl-lipoteichoic acid synthesis (n=24), linked, N-acetylglucosamine substituted, encoded by 321956.5.peg.480.
- 24 CDPglycerol + Diglucosyl-1,2 diisoheptadecanoylglycerol <-> 24 H+ + 24 CMP + Isoheptadecanoyllipoteichoic acid (n=24), linked, unsubstituted in the cytosol. isoheptadecanoyl-lipoteichoic acid synthesis (n=24), linked, unsubstituted, encoded by 321956.5.peg.354.
- 24 UDPglucose + Isoheptadecanoyllipoteichoic acid (n=24), linked, unsubstituted <-> 24 H+ + 24 UDP + Isoheptadecanoyllipoteichoic acid (n=24), linked, glucose substituted in the cytosol. Isoheptadecanoyl-lipoteichoic acid synthesis n=24 linked glucose substituted, encoded by 321956.5.peg.357.
- 24 ATP + 24 D-alanine + Isoheptadecanoyllipoteichoic acid (n=24), linked, unsubstituted -> 24 H2O + 24 AMP + 24 Diphosphate + Isoheptadecanoyllipoteichoic acid (n=24), linked, D-alanine substituted in the cytosol. Isoheptadecanoyl-lipoteichoic acid synthesis n=24 unlinked D-alanine substituted, encoded by 321956.5.peg.1666.
- 24 UDP-N-acetyl-alpha-D-glucosamine(2-) + Isoheptadecanoyllipoteichoic acid (n=24), linked, unsubstituted <-> 24 H+ + 24 UDP + Isoheptadecanoyllipoteichoic acid (n=24), linked, N-acetyl-D-glucosamine in the cytosol. isoheptadecanoyl-lipoteichoic acid synthesis (n=24), linked, N-acetylglucosamine substituted, encoded by 321956.5.peg.480.
- H+ + NADPH + UDP-N-acetyl-3-O-(1-carboxyvinyl)-D-glucosamine -> NADP+ + UDP-N-acetylmuramate in the cytosol. UDP-N-acetylenolpyruvoylglucosamine reductase (EC 1.3.1.98), encoded by 321956.5.peg.513.
- ATP + L-alanine + UDP-N-acetylmuramate -> H+ + phosphate + ADP + UDP-N-acetylmuramoyl-L-alanine in the cytosol. UDP-N-acetylmuramoyl-L-alanine synthetase (EC 6.3.2.8), encoded by 321956.5.peg.1227.
- ATP + D-Glutamate + UDP-N-acetylmuramoyl-L-alanine -> H+ + phosphate + ADP + UDP-N-acetylmuramoyl-L-alanyl-D-glutamate in the cytosol. UDP-N-acetylmuramoyl-L-alanyl-D-glutamate synthetase (EC 6.3.2.9), encoded by 321956.5.peg.603.
- ATP + meso-2,6-Diaminoheptanedioate + UDP-N-acetylmuramoyl-L-alanyl-D-glutamate -> H+ + phosphate + ADP + UDP-N-acetylmuramoyl-L-alanyl-D-gamma-glutamyl-meso-2,6-diaminopimelate in the cytosol. UDP-N-acetylmuramoyl-L-alanyl-D-glutamyl-meso-2,6-diaminopimelate synthetase (EC 6.3.2.13), no gene assigned.
- ATP + D-Alanyl-D-alanine + UDP-N-acetylmuramoyl-L-alanyl-D-gamma-glutamyl-meso-2,6-diaminopimelate -> H+ + phosphate + ADP + UDP-N-acetylmuramoyl-L-alanyl-D-glutamyl-meso-2,6-diaminopimeloyl-D-alanyl-D-alanine in the cytosol. UDP-N-acetylmuramoyl-L-alanyl-D-glutamyl-meso-2,6-diaminopimeloyl-D-alanyl-D-alanine synthetase (EC 6.3.2.10), encoded by 321956.5.peg.278.
- Undecaprenyl phosphate + UDP-N-acetylmuramoyl-L-alanyl-D-glutamyl-meso-2,6-diaminopimeloyl-D-alanyl-D-alanine -> UMP + Undecaprenyl-diphospho-N-acetylmuramoyl-L-alanyl-D-glutamyl-meso-2,6-diaminopimeloyl-D-alanyl-D-alanine in the cytosol. phospho-N-acetylmuramoyl-pentapeptide-transferase (meso-2,6-diaminopimelate) (EC 2.7.8.13), encoded by 321956.5.peg.602.
- UDP-N-acetyl-alpha-D-glucosamine(2-) + Undecaprenyl-diphospho-N-acetylmuramoyl-L-alanyl-D-glutamyl-meso-2,6-diaminopimeloyl-D-alanyl-D-alanine -> H+ + UDP + Undecaprenyl-diphospho-N-acetylmuramoyl-(N-acetylglucosamine)-L-ala-D-glu-meso-2,6-diaminopimeloyl-D-ala-D-ala in the cytosol. UDP-N-acetylglucosamine-N-acetylmuramyl-(pentapeptide)pyrophosphoryl-undecaprenol N-acetylglucosamine transferase (EC 2.4.1.227), encoded by 321956.5.peg.604.
- ATP + Ammonium + Undecaprenyl-diphospho-N-acetylmuramoyl-(N-acetylglucosamine)-L-ala-D-glu-meso-2,6-diaminopimeloyl-D-ala-D-ala -> H+ + phosphate + ADP + Undecaprenyl-diphospho-N-acetylmuramoyl-(N-acetylglucosamine)-L-alanyl-D-glutaminyl-meso-2,6-diaminopimeloyl-D-alanyl-D-alanine in the cytosol. glutamine synthetase (uaagmda) (EC 6.3.1.2), encoded by 321956.5.peg.1188.
- H+ + Undecaprenyl-diphospho-N-acetylmuramoyl-(N-acetylglucosamine)-L-ala-D-glu-meso-2,6-diaminopimeloyl-D-ala-D-ala + Peptidoglycan polymer (n-1 subunits) -> CO2 + Undecaprenyl diphosphate + Peptidoglycan polymer (n subunits) in the cytosol. Peptidoglycan subunit synthesis, encoded by 321956.5.peg.1244 or 321956.5.peg.799.
- H2O + Undecaprenyl diphosphate -> H+ + phosphate + Undecaprenyl phosphate in the cytosol. undecaprenyl-diphosphatase, encoded by 321956.5.peg.466.
- UDP-N-acetyl-alpha-D-glucosamine(2-) + Undecaprenyl phosphate -> UMP + Undecaprenyl diphospho N-acetyl-glucosamine in the cytosol. UDP-N-acetylglucosamine:undecaprenylphosphate N-acetylglucosamine -1-phosphate transferase, encoded by 321956.5.peg.480.
- Undecaprenyl phosphate + UDP-N-acetylmuramoyl-L-alanyl-gamma-D-glutamyl-L-lysyl-D-alanyl-D-alanine -> UMP + Undecaprenyl-diphospho-N-acetylmuramoyl-L-alanyl-gamma-D-glutamyl-L-lysyl-D-alanyl-D-alanine in the cytosol. phospho-N-acetylmuramoyl-pentapeptide-transferase (gamma-glutamate) (EC 2.7.8.13), encoded by 321956.5.peg.602.
- UDP-N-acetyl-alpha-D-glucosamine(2-) + Undecaprenyl-diphospho-N-acetylmuramoyl-L-alanyl-gamma-D-glutamyl-L-lysyl-D-alanyl-D-alanine -> H+ + UDP + Undecaprenyl-diphospho-N-acetylmuramoyl-(N-acetylglucosamine)-L-alanyl-gamma-D-glutamyl-L-lysyl-D-alanyl-D-alanine in the cytosol. UDP-N-acetylglucosamine-N-acetylmuramyl-(pentapeptide)pyrophosphoryl-undecaprenol N-acetylglucosamine transferase (EC 2.4.1.227), encoded by 321956.5.peg.604.
- ATP + Ammonium + Undecaprenyl-diphospho-N-acetylmuramoyl-(N-acetylglucosamine)-L-alanyl-gamma-D-glutamyl-L-lysyl-D-alanyl-D-alanine -> H+ + phosphate + ADP + Undecaprenyl-diphospho-N-acetylmuramoyl-(N-acetylglucosamine)-L-alanyl-D-isoglutaminyl-L-lysyl-D-alanyl-D-alanine in the cytosol. glutamine synthetase (uaaGgla) (EC 6.3.1.2, 6.3.5.-), encoded by 321956.5.peg.1188.
- 8 Isopentenyl diphosphate + Farnesyl diphosphate -> 8 Diphosphate + Undecaprenyl diphosphate in the cytosol. Undecaprenyl diphosphate synthase (EC 2.5.1, 2.5.1.31, 2.5.1.), no gene assigned.

Subsystem: Cell wall biosynthesis